Anaplerotic Reactions in an organism or community that the file does not name
Subsystem of CP045359 (sDiegoMart/coralme), a genome-scale metabolic model of an organism or community that the file does not name. It holds 7 reactions and 6 genes.
The model file names no subsystems; reactions are grouped by the subsystem or pathway that their identifiers have in BiGG, VMH, KEGG or MetaCyc, so a group may be only a fragment of its pathway.

1. Isocitrate lyase, EC 4.1.3.1
   Isocitrate -> Succinate + Glyoxylate  (cytosol)
   Genes: G_PA14_30050

2. Malate synthase, EC 2.3.3.9
   H2O + Acetyl-CoA + Glyoxylate -> H+ + Coenzyme A + L-Malate  (cytosol)
   Genes: G_PA14_06290

3. Malic enzyme (NAD), EC 1.1.1.38, 1.1.1.39, 1.1.1.40
   Nicotinamide adenine dinucleotide + L-Malate -> Nicotinamide adenine dinucleotide - reduced + Pyruvate + CO2  (cytosol)
   Genes: G_PA14_66680

4. Malic enzyme (NADP), EC 1.1.1.40
   Nicotinamide adenine dinucleotide phosphate + L-Malate -> Nicotinamide adenine dinucleotide phosphate - reduced + Pyruvate + CO2  (cytosol)
   Genes: G_PA14_66680

5. Inorganic diphosphatase, EC 3.6.1.1
   H2O + Diphosphate -> 2 Phosphate + H+  (cytosol)
   Genes: G_PA14_11690

6. Phosphoenolpyruvate carboxylase, EC 4.1.1.31
   H2O + CO2 + Phosphoenolpyruvate -> Phosphate + H+ + Oxaloacetate  (cytosol)
   Genes: G_PA14_16690

7. Phosphoenolpyruvate carboxykinase, EC 4.1.1.49
   ATP + Oxaloacetate -> ADP + CO2 + Phosphoenolpyruvate  (cytosol)
   Genes: G_PA14_68580